Leptolyngbya_sp.O-77 (paromita98/RECONSTRUCTION-OF-GENOME-SCALE-METABOLIC-MODEL): UMP biosynthesis III
Organism: an organism or community that the file does not name
6 reactions and 6 genes.

reaction | equation | compartment | EC | gene rule | PMID
rxn00414_c0: hydrogen-carbonate:L-glutamine amido-ligase (ADP-forming, carbamate-phosphorylating) | H2O + 2 ATP + L-Glutamine + H2CO3 => Phosphate + 2 H+ + 2 ADP + L-Glutamate + Carbamoylphosphate | cytosol | 6.3.5.5, 2.7.2.9 | NZ_AP017367_1_1742172_1741045 and NZ_AP017367_1_739502_742768 | -
rxn01362_c0: Orotidine-5'-phosphate:diphosphate phospho-alpha-D-ribosyl-transferase | PRPP + Orotate => PPi + H+ + Orotidylic acid | cytosol | 2.4.2.10 | NZ_AP017367_1_5165516_5166082 | -
rxn00710_c0: orotidine-5'-phosphate carboxy-lyase (UMP-forming) | H+ + Orotidylic acid => CO2 + UMP | cytosol | 4.1.1.23 | NZ_AP017367_1_4900684_4899980 | -
rxn01465_c0: (S)-Dihydroorotate amidohydrolase | H2O + S-Dihydroorotate <=> H+ + N-Carbamoyl-L-aspartate | cytosol | 3.5.2.3 | NZ_AP017367_1_3527195_3525933 or NZ_AP017367_1_4345619_4346887 | -
rxn07456_c0: rxn07456 | NH3 + 2 ATP + H2CO3 => Phosphate + 2 H+ + 2 ADP + Carbamoylphosphate | cytosol | 6.3.5.5, 2.7.2.9 | NZ_AP017367_1_1742172_1741045 and NZ_AP017367_1_739502_742768 | -
rxn11759_c0: 5-fluorouridine monophosphate:diphosphate phospho-alpha-D-ribosyl-transferase | PRPP + 5-FU => PPi + 5-Fluorouridine monophosphate | cytosol | 2.4.2.10 | NZ_AP017367_1_5165516_5166082 | -

Genes: NZ_AP017367_1_1742172_1741045, NZ_AP017367_1_739502_742768, NZ_AP017367_1_4900684_4899980, NZ_AP017367_1_5165516_5166082, NZ_AP017367_1_3527195_3525933, NZ_AP017367_1_4345619_4346887